Lysine biosynthesis in Bacteroides sp. D2
Subsystem of . (ModelSEED/MicrobiomeNotebooks), a genome-scale metabolic model of Bacteroides sp. D2. It holds 12 reactions and 9 genes.
The model file names no subsystems; reactions are grouped by the subsystem or pathway that their identifiers have in BiGG, VMH, KEGG or MetaCyc, so a group may be only a fragment of its pathway.

1. LL-2,6-Diaminoheptanedioate 2-epimerase (rxn01974_c0), EC 5.1.1.7
   LL-2,6-Diaminopimelate <-> meso-2,6-Diaminopimelate  (cytosol)
   Genes: KJGNCK_21920

2. UDP-N-acetylmuramoyl-L-alanyl-D-glutamate:(L)-meso-2,6-diaminoheptanedioate gamma-ligase (ADP-forming) (rxn02011_c0), EC 6.3.2.13
   ATP + meso-2,6-Diaminopimelate + UDP-N-acetylmuramoyl-L-alanyl-D-glutamate -> ADP + Phosphate + H+ + UDP-N-acetylmuramoyl-L-alanyl-D-gamma-glutamyl-meso-2-6-diaminopimelate  (cytosol)
   Genes: KJGNCK_03230

3. UDP-N-acetylmuramoyl-L-alanyl-D-glutamyl-meso-2,6-diaminoheptanedioate:D-alanyl-D-alanine ligase(ADP-forming) (rxn03164_c0), EC 6.3.2.10, 6.3.2.15
   ATP + Ala-Ala + UDP-N-acetylmuramoyl-L-alanyl-D-gamma-glutamyl-meso-2-6-diaminopimelate -> ADP + Phosphate + H+ + UDP-N-acetylmuramoyl-L-alanyl-D-glutamyl-6-carboxy-L-lysyl-D-alanyl- D-alanine  (cytosol)
   Genes: KJGNCK_02230 or KJGNCK_10750

4. meso-2,6-diaminoheptanedioate:NADP+ oxidoreductase (deaminating) (rxn01991_c0), EC 1.4.1.16
   H2O + NADP + meso-2,6-Diaminopimelate <-> NADPH + NH3 + H+ + L-2-Amino-6-oxopimelate  (cytosol)
   Genes: KJGNCK_26215

5. rxn03012 (rxn03012_c0), EC 3.5.99.-
   L-2-Amino-6-oxopimelate -> H2O + H+ + tetrahydrodipicolinate  (cytosol)

6. 2,3,4,5-Tetrahydrodipicolinate:NADP+ oxidoreductase (rxn02929_c0), EC 1.3.1.26
   NADP + tetrahydrodipicolinate <-> NADPH + H+ + Dihydrodipicolinate  (cytosol)
   Genes: KJGNCK_04185

7. 2,3,4,5-tetrahydrodipicolinate:NADP+ 4-oxidoreductase (rxn39452_c0)
   H2O + NADP + tetrahydrodipicolinate <-> NADPH + H+ + (2S,4S)-4-Hydroxy-2,3,4,5-tetrahydrodipicolinate  (cytosol)
   Genes: KJGNCK_04185

8. 2,3,4,5-tetrahydrodipicolinate:NAD+ 4-oxidoreductase (rxn39451_c0), EC 1.17.1.8
   H2O + NAD + tetrahydrodipicolinate <-> NADH + H+ + (2S,4S)-4-Hydroxy-2,3,4,5-tetrahydrodipicolinate  (cytosol)
   Genes: KJGNCK_04185

9. meso-2,6-diaminoheptanedioate carboxy-lyase (L-lysine-forming) (rxn00313_c0), EC 4.1.1.20
   H+ + meso-2,6-Diaminopimelate -> CO2 + L-Lysine  (cytosol)
   Genes: KJGNCK_23110

10. LL-2,6-diaminoheptanedioate:2-oxoglutarate aminotransferase (rxn07441_c0), EC 2.6.1.83
   2-Oxoglutarate + LL-2,6-Diaminopimelate -> H2O + L-Glutamate + H+ + tetrahydrodipicolinate  (cytosol)
   Genes: KJGNCK_21925

11. L-aspartate-4-semialdehyde hydro-lyase [adding pyruvate and cyclizing; (2S,4S)-4-hydroxy-2,3,4,5-tetrahydrodipicolinate-forming] (rxn40037_c0), EC 4.3.3.7
   Pyruvate + L-Aspartate4-semialdehyde -> H2O + H+ + (2S,4S)-4-Hydroxy-2,3,4,5-tetrahydrodipicolinate  (cytosol)
   Genes: KJGNCK_18720

12. L-2-Aminoadipate:2-oxoglutarate aminotransferase (rxn01423_c0), EC 2.6.1.39
   L-2-Aminoadipate + 2-Oxoglutarate -> 2-Oxoadipate + L-Glutamate  (cytosol)